Sulfur cycle - Staphylococcus aureus subsp. aureus JKD6008 (MRSA/VISA)
KEGG pathway suk01320
Organism: Staphylococcus aureus subsp. aureus JKD6008 (MRSA/VISA) (Prokaryotes > Bacteria > Bacilli > Staphylococcus)
Derived from the reference map by orthology, which does not show that the pathway is active here.
Class: Pathway map

Sulfur is one of the six most common chemical elements CHNOPS that constitute living organisms. This map shows a biogeochemical cycle of sulfur compounds and how different microorganisms are responsible for chemical transformations under different environments including atmospheric, hydrospheric and lithospheric environments. Details of chemical reactions and responsible enzymes are shown in map00920 for Sulfur metabolism. Here chemical transformations are represented by KEGG modules, including sulfur reduction from elemental sulfur to hydrogen sulfide by sulfur-reducing bacteria and archaea, sulfide oxidation from hydrogen sulfide to elemental sulfur by sulfur-oxidizing phototrophs, sulfur oxidataion from thiosulfate to sulfate by sulfur-oxidizing chemotrophs, dissimilatory sulfate reduction by sulfate-reducing bacteria and archaea, and assimilatory sulfate reduction by both prokaryotes and eukaryotes excluding animals.

Reactions:
  Sulfite => Hydrogen sulfide. Hydrogen sulfide + 3 NADP+ + 3 H2O <=> Sulfite + 3 NADPH + 3 H+ (R00858, EC 1.8.1.2). Catalysed by sulfite reductase (NADPH) flavoprotein alpha-component: cysJ (SAA6008_02678).
  Hydrogen sulfide => L-Cysteine. O-Acetyl-L-serine + Hydrogen sulfide <=> L-Cysteine + Acetate (R00897, EC 2.5.1.47). Catalysed by cysteine synthase: cysK (SAA6008_00518).

Modules complete in this genome:
  Cysteine biosynthesis, serine => cysteine (M00021)
